iJN1463_naringenin_corrected (SBGlab/introduccion_a_FLYCOP): Glycolysis
Organism: Pseudomonas putida KT2440
3 reactions and 5 genes.
The model file names no subsystems; reactions are grouped by the subsystem or pathway that their identifiers have in BiGG, VMH, KEGG or MetaCyc, so a group may be only a fragment of its pathway.

1. Dehydrogluconokinase (2DHGLCK), EC 2.7.1.13
   2-Dehydro-D-gluconate + ATP + 2 H+ => 6-Phospho-2-dehydro-D-gluconate + ADP  (cytosol)
   Genes: PP_3378

2. Phosphogluconate 2 dehydrogenase (PGLCNDH), EC 1.1.1.43
   6-Phospho-2-dehydro-D-gluconate + NADPH <=> 6-Phospho-D-gluconate + 2 H+ + NADP+  (cytosol)
   Genes: PP_3376

3. Gluconate 2 dehydrogenase  periplasm (GAD2ktpp)
   D-Gluconate [periplasm] + Ubiquinone-8 [cytosol] <=> 2-Dehydro-D-gluconate [periplasm] + Ubiquinol-8 [cytosol]
   Genes: PP_3382 and PP_3383 and PP_3384

Genes: PP_3378, PP_3382, PP_3383, PP_3384, PP_3376